Folate biosynthesis in an organism or community that the file does not name
Subsystem of Unconfirmed_Organism:___SEED_model (rprops/Ramlibacter--CW), a genome-scale metabolic model of an organism or community that the file does not name. It holds 8 reactions and 5 genes.
The model file names no subsystems; reactions are grouped by the subsystem or pathway that their identifiers have in BiGG, VMH, KEGG or MetaCyc, so a group may be only a fragment of its pathway.

1. chorismate:L-glutamine aminotransferase (rxn01257_c0), EC 2.6.1.85
   L-Glutamine + Chorismate <=> L-Glutamate + ADC  (cytosol_0)
   Genes: Ga0182890_107287 or Ga0182890_107287 or Ga0182890_106572

2. 7,8-dihydropteroate:L-glutamate ligase (ADP-forming) (rxn01603_c0), EC 6.3.2.12, 6.3.2.17
   ATP + L-Glutamate + Dihydropteroate => ADP + Phosphate + H+ + Dihydrofolate  (cytosol_0)
   Genes: Ga0182890_12139 and Ga0182890_12139

3. Tetrahydrofolate:L-glutamate gamma-ligase (ADP-forming) (rxn00689_c0), EC 6.3.2.17
   ATP + L-Glutamate + Tetrahydrofolate => ADP + Phosphate + H+ + THF-L-glutamate  (cytosol_0)
   Genes: Ga0182890_12139 and Ga0182890_12139

4. GTP 8 9 hydrolase (rxn00302_c0), EC 3.5.4.16
   H2O + GTP => Formamidopyrimidine nucleoside triphosphate  (cytosol_0)
   Genes: Ga0182890_106402

5. formamidopyrimidine nucleoside triphosphate amidohydrolase (rxn03419_c0), EC 3.5.4.16
   H2O + Formamidopyrimidine nucleoside triphosphate <=> Formate + H+ + 2,5-Diaminopyrimidine nucleoside triphosphate  (cytosol_0)
   Genes: Ga0182890_106402

6. 2 5 Diaminopyrimidine nucleoside triphosphate mutase (rxn03421_c0), EC 3.5.4.16
   2,5-Diaminopyrimidine nucleoside triphosphate <=> 2,5-Diamino-6-(5'-triphosphoryl-3',4'-trihydroxy-2'-oxopentyl)- amino-4-oxopyrimidine  (cytosol_0)
   Genes: Ga0182890_106402

7. 2 Amino 4 hydroxy 6 erythro 1 2 3 trihydroxypropyl dihydropteridine triphosphate hydrolase (rxn03174_c0), EC 3.5.4.16
   2,5-Diamino-6-(5'-triphosphoryl-3',4'-trihydroxy-2'-oxopentyl)- amino-4-oxopyrimidine => H2O + 7,8-Dihydroneopterin 3'-triphosphate  (cytosol_0)
   Genes: Ga0182890_106402

8. 2 amino 4 hydroxy 6 erythro 1 2 3 trihydroxypropyl dihydropteridine triphosphate lyase (rxn02986_c0), EC 4.2.3.12
   7,8-Dihydroneopterin 3'-triphosphate <=> Triphosphate + 6-Pyruvoyltetrahydropterin  (cytosol_0)
   Genes: Ga0182890_106385

Genes: Ga0182890_106402, Ga0182890_106385, Ga0182890_107287, Ga0182890_106572, Ga0182890_12139